One subsystem of Path2Models BMID000000142588, a genome-scale metabolic model of Terriglobus roseus (strain DSM 18391 / NRRL B-41598 / KBS 63): 7 reactions and 7 genes.
The model assigns no subsystems; reactions are grouped by the KEGG pathway of their KEGG reaction, so a group may be only a fragment of its pathway. Arrows are two-way because the pipeline did not curate directions.

- 2 H(+) + 2 hydrogen peroxide + 2 superoxide + Cinnavalininate ⇌ 2 3-hydroxyanthranilate + 4 dioxygen in the intracellular. R02670 (EC 1.11.1.21, 1.11.1.6), encoded by Terro_2700 or Terro_3153 or Terro_1759.
- H2O + 5-hydroxykynurenamine + dioxygen ⇌ NH4(+) + H2O + hydrogen peroxide + quinoline-4,6-diol in the intracellular. 5-Hydroxykynurenamine:oxygen oxidoreductase(deaminating)(flavin-containing) (EC 1.4.3.4), encoded by Terro_0820 or Terro_3592.
- dioxygen + 3-Hydroxykynurenamine ⇌ NH4(+) + hydrogen peroxide + quinoline-4,8-diol in the intracellular. 3-Hydroxykynurenamine:oxygen oxidoreductase(deaminating)(flavin-containing) (EC 1.4.3.4), encoded by Terro_0820 or Terro_3592.
- H(+) + H2O + serotonin + dioxygen ⇌ H(+) + (5-hydroxyindol-3-yl)acetaldehyde + NH4(+) + hydrogen peroxide in the intracellular. 5-Hydroxytryptamine:oxygen oxidoreductase(deaminating)(flavin-containing) (EC 1.4.3.21, 1.4.3.22, 1.4.3.4), encoded by Terro_0820 or Terro_3592.
- H(+) + H2O + dioxygen + tryptaminium ⇌ H(+) + NH4(+) + hydrogen peroxide + indole-3-acetaldehyde in the intracellular. Tryptamine:oxygen oxidoreductase(deaminating) (EC 1.4.3.21, 1.4.3.22, 1.4.3.4), encoded by Terro_0820 or Terro_3592.
- CoA + 2-oxoadipate(2-) + NAD(+) ⇌ NADH(2-) + CO(2) + glutaryl-CoA(5-) in the intracellular. 2-oxoadipate dehydrogenase complex (EC 1.2.1.52, 1.2.4.2, 1.8.1.4, 2.3.1.61), encoded by Terro_3844.
- H(+) + NADH(2-) + acetoacetyl-CoA(4-) ⇌ (S)-3-hydroxybutanoyl-CoA(4-) + NAD(+) in the intracellular. (S)-3-Hydroxybutanoyl-CoA:NAD+ oxidoreductase (EC 1.1.1.157, 1.1.1.211, 1.1.1.35), encoded by Terro_1469.

Genes: Terro_2700, Terro_3153, Terro_1759, Terro_0820, Terro_3592, Terro_3844, Terro_1469

Subsystem: Tryptophan metabolism